A KEGG organism pathway
Organism: Candidatus Karelsulcia muelleri ML (Prokaryotes > Bacteria > Bacteroidota > Karelsulcia)
Genes are placed on KEGG's reference pathway by orthology. The organism may not use every step.
Only part of this genome's gene assignments is listed here.

Genes
* dnaE (SMML_v1c00670): DNA polymerase III subunit alpha [K02337; EC 2.7.7.7]
* mutS (SMML_v1c00470): DNA mismatch repair protein MutS [K03555]

The pathway described above: Mismatch repair - Candidatus Karelsulcia muelleri ML
KEGG pathway smum03430
Class: Genetic Information Processing > Replication and repair

DNA mismatch repair (MMR) is a highly conserved biological pathway that plays a key role in maintaining genomic stability. MMR corrects DNA mismatches generated during DNA replication, thereby preventing mutations from becoming permanent in dividing cells. MMR also suppresses homologous recombination and was recently shown to play a role in DNA damage signaling. Defects in MMR are associated with genome-wide instability, predisposition to certain types of cancer including HNPCC, resistance to certain chemotherapeutic agents, and abnormalities in meiosis and sterility in mammalian systems. The Escherichia coli MMR pathway has been extensively studied and is well characterized. In E. coli, the mismatch-activated MutS-MutL-ATP complex licenses MutH to incise the nearest unmethylated GATC sequence. UvrD and an exonuclease generate a gap. This gap is filled by pol III and DNA ligase. The GATC sites are then methylated by Dam. Several human MMR proteins have been identified based on their homology to E. coli MMR proteins. These include human homologs of MutS and MutL. Although E. coli MutS and MutL proteins are homodimers, human MutS and MutL homologs are heterodimers. The role of hemimethylated dGATC sites as a signal for strand discrimination is not conserved from E. coli to human. Human MMR is presumed to be nick-directed in vivo, and is thought to discriminate daughter and template strands using a strand-specific nick.
